One subsystem of lane122s000600_bin.6.p (franciscozorrilla/soil_auxo), a genome-scale metabolic model of an organism or community that the file does not name: 4 reactions and 1 gene.
The model file names no subsystems; reactions are grouped by the subsystem or pathway that their identifiers have in BiGG, VMH, KEGG or MetaCyc, so a group may be only a fragment of its pathway.

- 2,3-Dihydrodipicolinate + H+ + NADH → NAD+ + 2,3,4,5-Tetrahydrodipicolinate in the cytosol. Dihydrodipicolinate reductase (NADH) reversible (EC 1.3.1.26), no gene assigned. MetaNetX MNXR134417.
- Acetyl-CoA + H2O + 2,3,4,5-Tetrahydrodipicolinate ⇌ CoA + N-Acetyl-L-2-amino-6-oxopimelate in the cytosol. L-2,3,4,5-tetrahydrodipicolinate N2-acetyltransferase (EC 2.3.1.-, 2.3.1.89), no gene assigned. Rhea 13085, 13086; KEGG R04364; MetaNetX MNXR95864.
- L-Glutamate + N-Acetyl-L-2-amino-6-oxopimelate ⇌ 2-Oxoglutarate + N6-Acetyl-LL-2,6-diaminoheptanedioate in the cytosol. E N-acetyl-L,L-diaminopimelate aminotransferase (EC 2.6.1.-), encoded by NODE_86_length_3403_cov_1_801563_2. Rhea 25315, 25316; KEGG R04467; MetaNetX MNXR95434.
- H2O + N6-Acetyl-LL-2,6-diaminoheptanedioate ⇌ LL-2,6-Diaminoheptanedioate + Acetate in the cytosol. N-acetyl-L,L-diaminopimelate deacetylase (EC 3.5.1.47), no gene assigned. Rhea 20405, 20406; KEGG R02733; MetaNetX MNXR97140.

Subsystem: Lysine biosynthesis